A KEGG organism pathway
Organism: Methanosphaera sp. BMS (Prokaryotes > Archaea > Methanobacteriota > Methanosphaera)
The steps and any description are KEGG's general ones. This genome's genes are matched to them by orthology.
Only part of this genome's gene assignments is listed here.

Reactions
- L-Tyrosine <=> 3-(4-Hydroxyphenyl)pyruvate. L-Tyrosine + 2-Oxoglutarate <=> 3-(4-Hydroxyphenyl)pyruvate + L-Glutamate (R00734, EC 2.6.1.1, 2.6.1.9). Catalysed by aspartate aminotransferase: AW729_03765; histidinol-phosphate aminotransferase: AW729_08905.
- L-Tyrosine => Tyramine. L-Tyrosine <=> Tyramine + CO2 (R00736, EC 4.1.1.25). Catalysed by tyrosine decarboxylase / aspartate 1-decarboxylase: AW729_05440.

This pathway is Tyrosine metabolism - Methanosphaera sp. BMS.
KEGG pathway metb00350
Class: Metabolism > Amino acid metabolism
